Biosynthesis of cofactors - Patiriisocius sp. Uisw_017
KEGG pathway pati01240
Organism: Patiriisocius sp. Uisw_017 (Prokaryotes > Bacteria > Bacteroidota > Patiriisocius)
The steps and any description are KEGG's general ones. This genome's genes are matched to them by orthology.
Only part of this genome's gene assignments is listed here.
Class: Pathway map

Reactions
Uroporphyrinogen III => Coproporphyrinogen III. Uroporphyrinogen III <=> Coproporphyrinogen III + 4 CO2 (R03197, EC 4.1.1.37). Catalysed by uroporphyrinogen decarboxylase: hemE (ABXT67_05920).
Malonyl-[acp] methyl ester => 3-Ketoglutaryl-[acp] methyl ester. Malonyl-[acp] methyl ester + Malonyl-[acyl-carrier protein] <=> 3-Ketoglutaryl-[acp] methyl ester + CO2 + Acyl-carrier protein (R10115, EC 2.3.1.179). Catalysed by 3-oxoacyl-[acyl-carrier-protein] synthase II: fabF (ABXT67_04925).
Glutaryl-[acp] methyl ester => 3-Ketopimeloyl-[acp] methyl ester. Glutaryl-[acp] methyl ester + Malonyl-[acyl-carrier protein] <=> 3-Ketopimeloyl-[acp] methyl ester + CO2 + Acyl-carrier protein (R10119, EC 2.3.1.179). Catalysed by 3-oxoacyl-[acyl-carrier-protein] synthase II: fabF.
GTP => 2,5-Diamino-6-(5-phospho-D-ribosylamino)pyrimidin-4(3H)-one. GTP + 4 H2O <=> Formate + 2,5-Diamino-6-(5-phospho-D-ribosylamino)pyrimidin-4(3H)-one + 2 Orthophosphate (R00425, EC 3.5.4.25). Catalysed by 3,4-dihydroxy 2-butanone 4-phosphate synthase / GTP cyclohydrolase II: ribB (ABXT67_11825).
D-Ribulose 5-phosphate => L-3,4-Dihydroxybutan-2-one 4-phosphate. D-Ribulose 5-phosphate <=> L-3,4-Dihydroxybutan-2-one 4-phosphate + Formate (R07281, EC 4.1.99.12). Catalysed by 3,4-dihydroxy 2-butanone 4-phosphate synthase / GTP cyclohydrolase II: ribB.
L-Tyrosine => Iminoglycine. L-Tyrosine + S-Adenosyl-L-methionine + Reduced acceptor <=> Iminoglycine + 4-Cresol + 5'-Deoxyadenosine + L-Methionine + Acceptor (R10246, EC 4.1.99.19). Catalysed by 2-iminoacetate synthase: thiH (ABXT67_14240).
Thiamin monophosphate => Thiamin diphosphate. ATP + Thiamin monophosphate <=> ADP + Thiamin diphosphate (R00617, EC 2.7.4.16). Catalysed by thiamine-monophosphate kinase: thiL (ABXT67_04160).
3-Methyl-2-oxobutanoic acid => 2-Dehydropantoate. 5,10-Methylenetetrahydrofolate + 3-Methyl-2-oxobutanoic acid + H2O <=> Tetrahydrofolate + 2-Dehydropantoate (R01226, EC 2.1.2.11). Catalysed by 3-methyl-2-oxobutanoate hydroxymethyltransferase: panB (ABXT67_12080).
L-Glutamine => Carbamoyl phosphate. 2 ATP + L-Glutamine + HCO3- + H2O <=> 2 ADP + Orthophosphate + L-Glutamate + Carbamoyl phosphate (R00575, EC 6.3.5.5). Catalysed by carbamoyl-phosphate synthase large subunit: carB (ABXT67_15755).
Orotate + 5-Phospho-alpha-D-ribose 1-diphosphate => Orotidine 5'-phosphate. Orotidine 5'-phosphate + Diphosphate <=> Orotate + 5-Phospho-alpha-D-ribose 1-diphosphate (R01870, EC 2.4.2.10). Catalysed by orotate phosphoribosyltransferase: pyrE (ABXT67_01500).
Dethiobiotin => Biotin. Dethiobiotin + Sulfur donor + 2 S-Adenosyl-L-methionine + 2 e- + 2 H+ <=> Biotin + 2 L-Methionine + 2 5'-Deoxyadenosine (R01078, EC 2.8.1.6). Catalysed by biotin synthase: bioB (ABXT67_03665).
L-Aspartate => beta-Alanine. L-Aspartate <=> beta-Alanine + CO2 (R00489, EC 4.1.1.11). Catalysed by aspartate 1-decarboxylase: panD (ABXT67_03765).
UMP <=> UDP. ATP + UMP <=> ADP + UDP (R00158, EC 2.7.4.22). Catalysed by uridylate kinase: pyrH (ABXT67_06790).
Enzyme N6-(dihydrolipoyl)lysine <=> Enzyme N6-(lipoyl)lysine. Enzyme N6-(dihydrolipoyl)lysine + NAD+ <=> Enzyme N6-(lipoyl)lysine + NADH + H+ (R07618, EC 1.8.1.4). Catalysed by dihydrolipoyl dehydrogenase: lpdA (ABXT67_11890), lpdA (ABXT67_15045).
L-Methionine => S-Adenosyl-L-methionine. Orthophosphate + Diphosphate + S-Adenosyl-L-methionine <=> ATP + L-Methionine + H2O (R00177, EC 2.5.1.6). Catalysed by S-adenosylmethionine synthetase: metK (ABXT67_02535).
